A KEGG organism pathway
Organism: Agaricus bisporus var. bisporus H97 (Eukaryotes > Fungi > Basidiomycetes > Agaricomycetes)
Derived from the reference map by orthology, which does not show that the pathway is active here.

Genes
  AGABI2DRAFT_119782 (AGABI2DRAFT119782): hypothetical protein [K19720]
  AGABI2DRAFT_188171 (AGABI2DRAFT188171): hypothetical protein [K10352]
  AGABI2DRAFT_193792 (AGABI2DRAFT193792): hypothetical protein [K10364]
  AGABI2DRAFT_218707 (AGABI2DRAFT218707): hypothetical protein [K10365]
  AGABI2DRAFT_211919 (AGABI2DRAFT211919): hypothetical protein [K05740]
  AGABI2DRAFT_189297 (AGABI2DRAFT189297): hypothetical protein [K01689; EC 4.2.1.11]
  AGABI2DRAFT_60662 (AGABI2DRAFT60662): hypothetical protein [K01490; EC 3.5.4.6]
  AGABI2DRAFT_186679 (AGABI2DRAFT186679): hypothetical protein [K01490; EC 3.5.4.6]

The pathway described above: Cytoskeleton in muscle cells - Agaricus bisporus var. bisporus H97
KEGG pathway abv04820
Class: Cellular Processes > Cell motility
